YL31 (AGStecher/OMM12-Resource): cell-surface glycoconjugate-linked phosphocholine biosynthesis
Organism: Flavonifractor plautii
3 reactions and 1 gene.

- ATP + Choline -> H+ + ADP + Phosphocholine in the cytosol. ATP:choline phosphotransferase (EC 2.7.1.32), encoded by QQR04471_1.
- CTP + Phosphocholine <-> PPi + CDPcholine in the cytosol. CTP:choline-phosphate cytidylyltransferase (EC 2.7.7.15), no gene assigned.
- CTP + 2-Trimethylaminoethylphosphonate <-> PPi + CMP-2-trimethylaminoethylphosphonate in the cytosol. CTP:choline-phosphate cytidylyltransferase (EC 2.7.7.15), no gene assigned.